SRR9220554.asm1 (Gibbons-Lab/2021_microbiome_course_data): Starch and sucrose metabolism
Organism: an organism or community that the file does not name
12 reactions and 11 genes.
The model file names no subsystems; reactions are grouped by the subsystem or pathway that their identifiers have in BiGG, VMH, KEGG or MetaCyc, so a group may be only a fragment of its pathway.

1. Beta-glucosidase (BGLA), EC 3.2.1.21, 3.2.1.74
   Cellobiose + H2O <-> 2 D-Glucose  (cytosol)
   Genes: k141_17_35 or k141_17_39
   KEGG R00306, R06104; MetaNetX MNXR96241

2. Maltose 6  phosphate glucosidase (MAL6PG), EC 3.2.1.122
   H2O + Maltose 6'-phosphate <-> D-Glucose 6-phosphate + D-Glucose  (cytosol)
   Rhea 20421, 20422; KEGG R00838, R06115; MetaNetX MNXR101336

3. FFSD_2
   H2O + Sucrose 6-phosphate -> Beta-D-fructose + D-Glucose 6-phosphate  (cytosol)
   Genes: k141_22_409

4. Glycogen synthase  ADPGlc   4 units (GLCS3_1)
   4 ADPglucose -> 4 ADP + Glycogen 4 units linear glucan + 4 H+  (cytosol)

5. 1 4 alpha glucan branching enzyme  glyg4n   bglyg4n (GLBRAN3)
   Glycogen 4 units linear glucan -> Branching glycogen 4 units  (cytosol)
   Genes: k141_14_159

6. Glycogen debranching enzyme  bglyg4n   glyg4n (GLDBRAN3)
   Branching glycogen 4 units -> Glycogen 4 units linear glucan  (cytosol)
   Genes: k141_14_141

7. Isoamylase (ISOAML)
   Branching glycogen 4 units + H2O -> Maltotetraose  (cytosol)
   Genes: k141_14_141

8. RXN-12960 (MAK)
   ATP + Maltose <-> ADP + H+ + Alpha-maltose 1-phosphate  (cytosol)
   Genes: k141_19_6

9. Maltosyltransferase  4 units specific (MALTT)
   2 Alpha-maltose 1-phosphate -> Glycogen 4 units linear glucan + 2 Phosphate  (cytosol)
   Genes: k141_11_125

10. Alpha glucosidase (MALT), EC 3.2.1.20
   H2O + Maltose -> 2 D-Glucose  (cytosol)
   Genes: k141_16_5 or k141_16_7
   KEGG R00028; MetaNetX MNXR101350

11. MNXR86162 (PEPA)
   Maltose + Phosphate -> H2O + Maltose 6'-phosphate  (cytosol)
   Genes: k141_20_66

12. PGMT_2
   Beta D Glucose 1 phosphate -> D-Glucose 6-phosphate  (cytosol)
   Genes: k141_22_167

Genes: k141_17_35, k141_17_39, k141_22_409, k141_14_159, k141_14_141, k141_19_6, k141_16_5, k141_16_7, k141_11_125, k141_20_66, k141_22_167